model_updatedBiggDatabase (BioSystemsUM/bit-analysis): Transport (part 2 of 2)
Organism: an organism or community that the file does not name
200 reactions and 74 genes.
The model file names no subsystems; reactions are grouped by the subsystem or pathway that their identifiers have in BiGG, VMH, KEGG or MetaCyc, so a group may be only a fragment of its pathway.

reaction | equation | compartment | EC | gene rule | PMID
PG181abcpp__cytop: atp c+h2o c+pg181 c→adp c+h c+pi c+pg181 p | pg181 c Phosphatidylglycerol (dioctadec-11-enoyl, n-C18:1) [cytosol] + atp c ATP C10H12N5O13P3 [cytosol] + h2o c H2O H2O [cytosol] → pi c Phosphate [cytosol] + adp c ADP C10H12N5O10P2 [cytosol] + h c H+ [cytosol] + pg181 p Phosphatidylglycerol (dioctadec-11-enoyl, n-C18:1) [periplasm] | several | - | NP_215788 or NP_215789 | -
PE140abcpp__cytop: atp c+h2o c+pe140 c→adp c+h c+pi c+pe140 p | pe140 c Phosphatidylethanolamine (ditetradecanoyl, n-C14:0) [cytosol] + atp c ATP C10H12N5O13P3 [cytosol] + h2o c H2O H2O [cytosol] → pi c Phosphate [cytosol] + adp c ADP C10H12N5O10P2 [cytosol] + h c H+ [cytosol] + pe140 p Phosphatidylethanolamine (ditetradecanoyl, n-C14:0) [periplasm] | several | - | NP_215788 or NP_215789 | -
PS160abcpp__cytop: atp c+h2o c+ps160 c→adp c+h c+pi c+ps160 p | ps160 c Phosphatidylserine (dihexadecanoyl, n-C16:0) [cytosol] + atp c ATP C10H12N5O13P3 [cytosol] + h2o c H2O H2O [cytosol] → pi c Phosphate [cytosol] + adp c ADP C10H12N5O10P2 [cytosol] + h c H+ [cytosol] + ps160 p Phosphatidylserine (dihexadecanoyl, n-C16:0) [periplasm] | several | - | NP_215789 | -
GLUabc__cytop: atp c+h2o c+glu L e→adp c+glu L c+h c+pi c | glu L e L-Glutamate [extracellular space] + atp c ATP C10H12N5O13P3 [cytosol] + h2o c H2O H2O [cytosol] → pi c Phosphate [cytosol] + adp c ADP C10H12N5O10P2 [cytosol] + h c H+ [cytosol] + glu L c L-Glutamate [cytosol] | several | 3.6.3.21 | NP_215501 or NP_217618 | -
PEPG__cytop: 2.0pepm w→h c+pepd w+udcpdp w | 2 pepm w Peptidoglycan monomer: ditrans,octacis-undecaprenyldiphospho-N-acetyl-(N-acetylglucosaminyl)muramoyl-L-alanyl-gamma-D-isoglutaminyl-L-lysyl-(glycyl)5-D-alanyl-D-alanine [wildtype staph aureus] → udcpdp w Undecaprenyl diphosphate [wildtype staph aureus] + h c H+ [cytosol] + pepd w Peptide C2H4NO2RC2H2NOR [wildtype staph aureus] | several | - | YP_177687 | -
CMCBTFL__cytop: fe3 e+cmcbtt c→fcmcbtt c | fe3 e Iron (Fe3+) [extracellular space] + cmcbtt c Carboxymycobactin T (R=8 carbon, final carbon is carboxyl group) [cytosol] → fcmcbtt c Iron(III) chelated carboxymycobactin T (R=8 carbon, final carbon is carboxyl group) [cytosol] | several | - | - | -
GLYC3Pabc__cytop: atp c+h2o c+glyc3p e→adp c+glyc3p c+h c+pi c | glyc3p e Glycerol 3-phosphate [extracellular space] + atp c ATP C10H12N5O13P3 [cytosol] + h2o c H2O H2O [cytosol] → pi c Phosphate [cytosol] + adp c ADP C10H12N5O10P2 [cytosol] + h c H+ [cytosol] + glyc3p c Glycerol 3-phosphate [cytosol] | several | 3.6.3.20 | - | -
CHSTEROLt_1__cytop: atp c+h2o c+chsterol e→adp c+h c+pi c+chsterol c | chsterol e Chsterol c [extracellular space] + atp c ATP C10H12N5O13P3 [cytosol] + h2o c H2O H2O [cytosol] → pi c Phosphate [cytosol] + adp c ADP C10H12N5O10P2 [cytosol] + h c H+ [cytosol] + chsterol c Chsterol c [cytosol] | several | - | - | -
LEUabc__cytop: atp c+h2o c+leu L e→adp c+h c+leu L c+pi c | leu L e L-Leucine [extracellular space] + atp c ATP C10H12N5O13P3 [cytosol] + h2o c H2O H2O [cytosol] → pi c Phosphate [cytosol] + adp c ADP C10H12N5O10P2 [cytosol] + h c H+ [cytosol] + leu L c L-Leucine [cytosol] | several | - | NP_215501 or NP_217618 | -
PHEabc__cytop: atp c+h2o c+phe L e→adp c+h c+phe L c+pi c | atp c ATP C10H12N5O13P3 [cytosol] + h2o c H2O H2O [cytosol] + phe L e L-Phenylalanine [extracellular space] → pi c Phosphate [cytosol] + adp c ADP C10H12N5O10P2 [cytosol] + h c H+ [cytosol] + phe L c L-Phenylalanine [cytosol] | several | - | NP_215501 or NP_217618 | -
ACTNabc__cytop: atp c+h2o c+actn R e→adp c+h c+pi c+actn R c | actn R e R Acetoin C4H8O2 [extracellular space] + atp c ATP C10H12N5O13P3 [cytosol] + h2o c H2O H2O [cytosol] → pi c Phosphate [cytosol] + adp c ADP C10H12N5O10P2 [cytosol] + actn R c R Acetoin C4H8O2 [cytosol] + h c H+ [cytosol] | several | - | NP_215501 or NP_217618 | -
PS120abcpp__cytop: atp c+h2o c+ps120 c→adp c+h c+pi c+ps120 p | ps120 c Phosphatidylserine (didodecanoyl, n-C12:0) [cytosol] + atp c ATP C10H12N5O13P3 [cytosol] + h2o c H2O H2O [cytosol] → pi c Phosphate [cytosol] + ps120 p Phosphatidylserine (didodecanoyl, n-C12:0) [periplasm] + adp c ADP C10H12N5O10P2 [cytosol] + h c H+ [cytosol] | several | - | NP_215789 | -
MPTG__cytop: 2.0uaagmda c→2.0h c+2.0udcpdp c+murein5p5p p | 2 uaagmda c Undecaprenyl-diphospho-N-acetylmuramoyl-(N-acetylglucosamine)-L-ala-D-glu-meso-2,6-diaminopimeloyl-D-ala-D-ala [cytosol] → 2 h c H+ [cytosol] + murein5p5p p Two linked disacharide pentapeptide murein units (uncrosslinked, middle of chain) [periplasm] + 2 udcpdp c Undecaprenyl diphosphate [cytosol] | several | - | YP_177687 | -
COLIPAabcpp__cytop: atp c+colipa c+h2o c→adp c+h c+pi c+colipa p | colipa c Core oligosaccharide lipid A [cytosol] + atp c ATP C10H12N5O13P3 [cytosol] + h2o c H2O H2O [cytosol] → pi c Phosphate [cytosol] + adp c ADP C10H12N5O10P2 [cytosol] + h c H+ [cytosol] + colipa p Core oligosaccharide lipid A [periplasm] | several | - | NP_215788 or NP_215789 | -
RIBabc__cytop: atp c+h2o c+rib D e→adp c+h c+pi c+rib D c | rib D e D-Ribose [extracellular space] + atp c ATP C10H12N5O13P3 [cytosol] + h2o c H2O H2O [cytosol] → pi c Phosphate [cytosol] + adp c ADP C10H12N5O10P2 [cytosol] + h c H+ [cytosol] + rib D c D-Ribose [cytosol] | several | 3.6.3.17 | - | -
HISabc__cytop: atp c+h2o c+his L e→adp c+h c+his L c+pi c | his L e L-Histidine [extracellular space] + atp c ATP C10H12N5O13P3 [cytosol] + h2o c H2O H2O [cytosol] → pi c Phosphate [cytosol] + adp c ADP C10H12N5O10P2 [cytosol] + h c H+ [cytosol] + his L c L-Histidine [cytosol] | several | 3.6.3.21 | NP_215501 or NP_217618 | -
GLYabc__cytop: atp c+h2o c+gly e→adp c+gly c+h c+pi c | gly e Glycine [extracellular space] + atp c ATP C10H12N5O13P3 [cytosol] + h2o c H2O H2O [cytosol] → pi c Phosphate [cytosol] + adp c ADP C10H12N5O10P2 [cytosol] + h c H+ [cytosol] + gly c Glycine [cytosol] | several | - | NP_215501 or NP_217618 | -
PGP141abcpp__cytop: atp c+h2o c+pgp141 c→adp c+h c+pi c+pgp141 p | pgp141 c Phosphatidylglycerophosphate (ditetradec-7-enoyl, n-C14:1) [cytosol] + atp c ATP C10H12N5O13P3 [cytosol] + h2o c H2O H2O [cytosol] → pi c Phosphate [cytosol] + adp c ADP C10H12N5O10P2 [cytosol] + h c H+ [cytosol] + pgp141 p Phosphatidylglycerophosphate (ditetradec-7-enoyl, n-C14:1) [periplasm] | several | - | NP_215788 or NP_215789 | -
SULabc__cytop: atp c+h2o c+so4 e→adp c+h c+pi c+so4 c | so4 e Sulfate [extracellular space] + atp c ATP C10H12N5O13P3 [cytosol] + h2o c H2O H2O [cytosol] → pi c Phosphate [cytosol] + adp c ADP C10H12N5O10P2 [cytosol] + h c H+ [cytosol] + so4 c Sulfate [cytosol] | several | 3.6.3.25 | NP_216255 | -
ASNabc__cytop: atp c+h2o c+asn L e→adp c+asn L c+h c+pi c | asn L e L-Asparagine [extracellular space] + atp c ATP C10H12N5O13P3 [cytosol] + h2o c H2O H2O [cytosol] → pi c Phosphate [cytosol] + adp c ADP C10H12N5O10P2 [cytosol] + h c H+ [cytosol] + asn L c L-Asparagine [cytosol] | several | - | NP_215501 or NP_217618 | -
GLYBabc__cytop: atp c+h2o c+glyb e→adp c+glyb c+h c+pi c | glyb e Glycine betaine [extracellular space] + atp c ATP C10H12N5O13P3 [cytosol] + h2o c H2O H2O [cytosol] → pi c Phosphate [cytosol] + adp c ADP C10H12N5O10P2 [cytosol] + h c H+ [cytosol] + glyb c Glycine betaine [cytosol] | several | - | - | -
LIP4Atppi__cytop: lipidA c→lipidA p | lipidA c 2,3,2'3'-Tetrakis(beta-hydroxymyristoyl)-D-glucosaminyl-1,6-beta-D-glucosamine 1,4'-bisphosphate [cytosol] → lipidA p 2,3,2'3'-Tetrakis(beta-hydroxymyristoyl)-D-glucosaminyl-1,6-beta-D-glucosamine 1,4'-bisphosphate [periplasm] | several | - | NP_217852 or NP_215789 | -
PG140abcpp__cytop: atp c+h2o c+pg140 c→adp c+h c+pi c+pg140 p | atp c ATP C10H12N5O13P3 [cytosol] + h2o c H2O H2O [cytosol] + pg140 c Phosphatidylglycerol (ditetradecanoyl, n-C14:0) [cytosol] → pi c Phosphate [cytosol] + adp c ADP C10H12N5O10P2 [cytosol] + h c H+ [cytosol] + pg140 p Phosphatidylglycerol (ditetradecanoyl, n-C14:0) [periplasm] | several | - | NP_215788 or NP_215789 | -
PGP161abcpp__cytop: atp c+h2o c+pgp161 c→adp c+h c+pi c+pgp161 p | pgp161 c Phosphatidylglycerophosphate (dihexadec-9-enoyl, n-C16:1) [cytosol] + atp c ATP C10H12N5O13P3 [cytosol] + h2o c H2O H2O [cytosol] → pi c Phosphate [cytosol] + adp c ADP C10H12N5O10P2 [cytosol] + h c H+ [cytosol] + pgp161 p Phosphatidylglycerophosphate (dihexadec-9-enoyl, n-C16:1) [periplasm] | several | - | NP_215788 or NP_215789 | -
PS180abcpp__cytop: atp c+h2o c+ps180 c→adp c+h c+pi c+ps180 p | atp c ATP C10H12N5O13P3 [cytosol] + h2o c H2O H2O [cytosol] + ps180 c Phosphatidylserine (dioctadecanoyl, n-C18:0) [cytosol] → pi c Phosphate [cytosol] + adp c ADP C10H12N5O10P2 [cytosol] + ps180 p Phosphatidylserine (dioctadecanoyl, n-C18:0) [periplasm] + h c H+ [cytosol] | several | - | NP_215789 | -
LIPAabcpp__cytop: atp c+h2o c+lipa c→adp c+h c+pi c+lipa p | lipa c KDO(2)-lipid (A) [cytosol] + atp c ATP C10H12N5O13P3 [cytosol] + h2o c H2O H2O [cytosol] → pi c Phosphate [cytosol] + adp c ADP C10H12N5O10P2 [cytosol] + h c H+ [cytosol] + lipa p KDO(2)-lipid (A) [periplasm] | several | - | NP_215788 or NP_215789 | -
SALCHS4abcpp__cytop: atp c+h2o c+salchs4 c→adp c+h c+pi c+salchs4 p | salchs4 c Salmochelin-S4 [cytosol] + atp c ATP C10H12N5O13P3 [cytosol] + h2o c H2O H2O [cytosol] → pi c Phosphate [cytosol] + adp c ADP C10H12N5O10P2 [cytosol] + h c H+ [cytosol] + salchs4 p Salmochelin-S4 [periplasm] | several | - | NP_214708 | -
COLIPABabcpp__cytop: atp c+h2o c+colipaB c→adp c+h c+pi c+colipaB p | atp c ATP C10H12N5O13P3 [cytosol] + h2o c H2O H2O [cytosol] + colipaB c Core oligosaccharide lipid A with laurate C159H256N2O88P4 [cytosol] → pi c Phosphate [cytosol] + adp c ADP C10H12N5O10P2 [cytosol] + h c H+ [cytosol] + colipaB p Core oligosaccharide lipid A with laurate C159H256N2O88P4 [periplasm] | several | - | NP_215789 | -
r2465_1__cytop: zn2 c←zn2 e | zn2 e Zinc [extracellular space] → zn2 c Zinc [cytosol] | several | - | NP_216541 | -
ZN2abcpp__cytop: atp c+h2o c+zn2 c→adp c+h c+pi c+zn2 p | zn2 c Zinc [cytosol] + atp c ATP C10H12N5O13P3 [cytosol] + h2o c H2O H2O [cytosol] → pi c Phosphate [cytosol] + adp c ADP C10H12N5O10P2 [cytosol] + h c H+ [cytosol] + zn2 p Zinc [periplasm] | several | 3.6.3.5 | NP_217787 or NP_215985 or NP_215484 or NP_216508 or NP_218260 | -
COBALTt5__cytop: cobalt2 c⇌cobalt2 e | cobalt2 c Co2+ [cytosol] ⇌ cobalt2 e Co2+ [extracellular space] | several | - | NP_215755 or NP_216541 | -
MG2uabcpp__cytop: atp c+h2o c+mg2 p→adp c+h c+mg2 c+pi c | mg2 p Magnesium [periplasm] + atp c ATP C10H12N5O13P3 [cytosol] + h2o c H2O H2O [cytosol] → mg2 c Magnesium [cytosol] + pi c Phosphate [cytosol] + adp c ADP C10H12N5O10P2 [cytosol] + h c H+ [cytosol] | several | 3.6.3.2 | NP_216513 or NP_214876 or NP_216327 | -
MGt5__cytop: mg2 c⇌mg2 e | mg2 c Magnesium [cytosol] ⇌ mg2 e Magnesium [extracellular space] | several | - | NP_215755 or NP_215748 or NP_216541 or NP_214876 | -
MG2abc_copy2__cytop: atp c+h2o c+mg2 e→adp c+h c+mg2 c+pi c | mg2 e Magnesium [extracellular space] + atp c ATP C10H12N5O13P3 [cytosol] + h2o c H2O H2O [cytosol] → mg2 c Magnesium [cytosol] + pi c Phosphate [cytosol] + adp c ADP C10H12N5O10P2 [cytosol] + h c H+ [cytosol] | several | 3.6.3.2 | NP_217787 or NP_215985 or NP_215423 or NP_216327 | -
PHEMEt__cytop: pheme e⇌pheme c | pheme e Protoheme C34H30FeN4O4 [extracellular space] ⇌ pheme c Protoheme C34H30FeN4O4 [cytosol] | several | - | NP_214716 | -
PG180abcpp__cytop: atp c+h2o c+pg180 c→adp c+h c+pi c+pg180 p | pg180 c Phosphatidylglycerol (dioctadecanoyl, n-C18:0) [cytosol] + atp c ATP C10H12N5O13P3 [cytosol] + h2o c H2O H2O [cytosol] → pi c Phosphate [cytosol] + adp c ADP C10H12N5O10P2 [cytosol] + h c H+ [cytosol] + pg180 p Phosphatidylglycerol (dioctadecanoyl, n-C18:0) [periplasm] | several | - | NP_215788 or NP_215789 | -
PG160abcpp__cytop: atp c+h2o c+pg160 c→adp c+h c+pi c+pg160 p | atp c ATP C10H12N5O13P3 [cytosol] + h2o c H2O H2O [cytosol] + pg160 c Phosphatidylglycerol (dihexadecanoyl, n-C16:0) [cytosol] → pi c Phosphate [cytosol] + adp c ADP C10H12N5O10P2 [cytosol] + h c H+ [cytosol] + pg160 p Phosphatidylglycerol (dihexadecanoyl, n-C16:0) [periplasm] | several | - | NP_215788 or NP_215789 | -
PE161abcpp__cytop: atp c+h2o c+pe161 c→adp c+h c+pi c+pe161 p | pe161 c Phosphatidylethanolamine (dihexadec-9enoyl, n-C16:1) [cytosol] + atp c ATP C10H12N5O13P3 [cytosol] + h2o c H2O H2O [cytosol] → pi c Phosphate [cytosol] + adp c ADP C10H12N5O10P2 [cytosol] + h c H+ [cytosol] + pe161 p Phosphatidylethanolamine (dihexadec-9enoyl, n-C16:1) [periplasm] | several | - | NP_215788 or NP_215789 | -
PE141abcpp__cytop: atp c+h2o c+pe141 c→adp c+h c+pi c+pe141 p | pe141 c Phosphatidylethanolamine (ditetradec-7-enoyl, n-C14:1) [cytosol] + atp c ATP C10H12N5O13P3 [cytosol] + h2o c H2O H2O [cytosol] → pi c Phosphate [cytosol] + pe141 p Phosphatidylethanolamine (ditetradec-7-enoyl, n-C14:1) [periplasm] + adp c ADP C10H12N5O10P2 [cytosol] + h c H+ [cytosol] | several | - | NP_215788 or NP_215789 | -
PEAtabcpp__cytop: atp c+h2o c+peamn p→adp c+h c+pi c+peamn c | atp c ATP C10H12N5O13P3 [cytosol] + h2o c H2O H2O [cytosol] + peamn p Phenethylamine [periplasm] → pi c Phosphate [cytosol] + adp c ADP C10H12N5O10P2 [cytosol] + peamn c Phenethylamine [cytosol] + h c H+ [cytosol] | several | - | NP_215789 | -
TYRabc__cytop: atp c+h2o c+tyr L e→adp c+h c+pi c+tyr L c | atp c ATP C10H12N5O13P3 [cytosol] + h2o c H2O H2O [cytosol] + tyr L e L-Tyrosine [extracellular space] → pi c Phosphate [cytosol] + adp c ADP C10H12N5O10P2 [cytosol] + tyr L c L-Tyrosine [cytosol] + h c H+ [cytosol] | several | - | NP_215501 or NP_217618 | -
MALTabc__cytop: atp c+h2o c+malt e→adp c+h c+malt c+pi c | malt e Maltose C12H22O11 [extracellular space] + atp c ATP C10H12N5O13P3 [cytosol] + h2o c H2O H2O [cytosol] → pi c Phosphate [cytosol] + adp c ADP C10H12N5O10P2 [cytosol] + h c H+ [cytosol] + malt c Maltose C12H22O11 [cytosol] | several | 3.6.3.19 | - | -
FEENTER2tpp__cytop: atp c+enter c+h2o c→adp c+h c+pi c+enter p | enter c Enterochelin [cytosol] + atp c ATP C10H12N5O13P3 [cytosol] + h2o c H2O H2O [cytosol] → pi c Phosphate [cytosol] + adp c ADP C10H12N5O10P2 [cytosol] + h c H+ [cytosol] + enter p Enterochelin [periplasm] | several | - | NP_214708 | -
FE3abc__cytop: atp c+h2o c+fe3 e→adp c+fe3 c+h c+pi c | fe3 e Iron (Fe3+) [extracellular space] + atp c ATP C10H12N5O13P3 [cytosol] + h2o c H2O H2O [cytosol] → pi c Phosphate [cytosol] + adp c ADP C10H12N5O10P2 [cytosol] + h c H+ [cytosol] + fe3 c Iron (Fe3+) [cytosol] | several | 3.6.3.30 | - | -
MALTHPabc__cytop: atp c+h2o c+malthp e→adp c+h c+malthp c+pi c | malthp e Maltoheptaose [extracellular space] + atp c ATP C10H12N5O13P3 [cytosol] + h2o c H2O H2O [cytosol] → pi c Phosphate [cytosol] + adp c ADP C10H12N5O10P2 [cytosol] + h c H+ [cytosol] + malthp c Maltoheptaose [cytosol] | several | - | - | -
MG2tpp__cytop: mg2 p→mg2 c | mg2 p Magnesium [periplasm] → mg2 c Magnesium [cytosol] | several | - | NP_214876 | -
PB2abcpp__cytop: atp c+h2o c+pb2 c→adp c+h c+pi c+pb2 p | atp c ATP C10H12N5O13P3 [cytosol] + h2o c H2O H2O [cytosol] + pb2 c Pb2 [cytosol] → pi c Phosphate [cytosol] + adp c ADP C10H12N5O10P2 [cytosol] + h c H+ [cytosol] + pb2 p Pb2 [periplasm] | several | - | NP_215985 or NP_216508 or NP_218260 | -
XYLabc__cytop: atp c+h2o c+xyl D e→adp c+h c+pi c+xyl D c | xyl D e D-Xylose [extracellular space] + atp c ATP C10H12N5O13P3 [cytosol] + h2o c H2O H2O [cytosol] → pi c Phosphate [cytosol] + adp c ADP C10H12N5O10P2 [cytosol] + h c H+ [cytosol] + xyl D c D-Xylose [cytosol] | several | - | - | -
GLNabc__cytop: atp c+h2o c+gln L e→adp c+gln L c+h c+pi c | gln L e L-Glutamine [extracellular space] + atp c ATP C10H12N5O13P3 [cytosol] + h2o c H2O H2O [cytosol] → pi c Phosphate [cytosol] + adp c ADP C10H12N5O10P2 [cytosol] + h c H+ [cytosol] + gln L c L-Glutamine [cytosol] | several | 3.6.3.21 | NP_215501 or NP_217618 | -
PA181abcpp__cytop: atp c+h2o c+pa181 c→adp c+h c+pi c+pa181 p | pa181 c 1,2-dioctadec-11-enoyl-sn-glycerol 3-phosphate [cytosol] + atp c ATP C10H12N5O13P3 [cytosol] + h2o c H2O H2O [cytosol] → pi c Phosphate [cytosol] + adp c ADP C10H12N5O10P2 [cytosol] + h c H+ [cytosol] + pa181 p 1,2-dioctadec-11-enoyl-sn-glycerol 3-phosphate [periplasm] | several | - | NP_215788 or NP_215789 | -
ASPabc__cytop: atp c+h2o c+asp L e→adp c+asp L c+h c+pi c | asp L e L-Aspartate [extracellular space] + atp c ATP C10H12N5O13P3 [cytosol] + h2o c H2O H2O [cytosol] → pi c Phosphate [cytosol] + adp c ADP C10H12N5O10P2 [cytosol] + h c H+ [cytosol] + asp L c L-Aspartate [cytosol] | several | 3.6.3.21 | NP_215501 or NP_217618 | -
PA160abcpp__cytop: atp c+h2o c+pa160 c→adp c+h c+pi c+pa160 p | atp c ATP C10H12N5O13P3 [cytosol] + h2o c H2O H2O [cytosol] + pa160 c 1,2-dihexadecanoyl-sn-glycerol 3-phosphate [cytosol] → pi c Phosphate [cytosol] + adp c ADP C10H12N5O10P2 [cytosol] + h c H+ [cytosol] + pa160 p 1,2-dihexadecanoyl-sn-glycerol 3-phosphate [periplasm] | several | - | NP_215788 or NP_215789 | -
K2L4Aabcpp__cytop: atp c+h2o c+kdo2lipid4 c→adp c+h c+pi c+kdo2lipid4 p | kdo2lipid4 c KDO(2)-lipid IV(A) [cytosol] + atp c ATP C10H12N5O13P3 [cytosol] + h2o c H2O H2O [cytosol] → pi c Phosphate [cytosol] + adp c ADP C10H12N5O10P2 [cytosol] + h c H+ [cytosol] + kdo2lipid4 p KDO(2)-lipid IV(A) [periplasm] | several | - | NP_215788 or NP_215789 | -
LIPACabcpp__cytop: atp c+h2o c+lipa cold c→adp c+h c+pi c+lipa cold p | lipa cold c Cold adapted KDO(2)-lipid (A) [cytosol] + atp c ATP C10H12N5O13P3 [cytosol] + h2o c H2O H2O [cytosol] → pi c Phosphate [cytosol] + adp c ADP C10H12N5O10P2 [cytosol] + h c H+ [cytosol] + lipa cold p Cold adapted KDO(2)-lipid (A) [periplasm] | several | - | NP_215788 or NP_215789 | -
PA141abcpp__cytop: atp c+h2o c+pa141 c→adp c+h c+pi c+pa141 p | pa141 c 1,2-ditetradec-7-enoyl-sn-glycerol 3-phosphate [cytosol] + atp c ATP C10H12N5O13P3 [cytosol] + h2o c H2O H2O [cytosol] → pi c Phosphate [cytosol] + adp c ADP C10H12N5O10P2 [cytosol] + h c H+ [cytosol] + pa141 p 1,2-ditetradec-7-enoyl-sn-glycerol 3-phosphate [periplasm] | several | - | NP_215788 or NP_215789 | -
FE2abc__cytop: atp c+h2o c+fe2 e→adp c+fe2 c+h c+pi c | fe2 e Fe2+ mitochondria [extracellular space] + atp c ATP C10H12N5O13P3 [cytosol] + h2o c H2O H2O [cytosol] → pi c Phosphate [cytosol] + adp c ADP C10H12N5O10P2 [cytosol] + h c H+ [cytosol] + fe2 c Fe2+ mitochondria [cytosol] | several | - | - | -
ALAabc__cytop: atp c+h2o c+ala L e→adp c+ala L c+h c+pi c | ala L e L-Alanine [extracellular space] + atp c ATP C10H12N5O13P3 [cytosol] + h2o c H2O H2O [cytosol] → pi c Phosphate [cytosol] + adp c ADP C10H12N5O10P2 [cytosol] + h c H+ [cytosol] + ala L c L-Alanine [cytosol] | several | - | NP_215501 or NP_217618 | -
CRNabc__cytop: atp c+h2o c+crn e→adp c+crn c+h c+pi c | crn e L-Carnitine [extracellular space] + atp c ATP C10H12N5O13P3 [cytosol] + h2o c H2O H2O [cytosol] → pi c Phosphate [cytosol] + adp c ADP C10H12N5O10P2 [cytosol] + h c H+ [cytosol] + crn c L-Carnitine [cytosol] | several | - | - | -
COLIPAabcpp_kt__cytop: atp c+h2o c+lpscore kt c→adp c+h c+pi c+lpscore kt p | lpscore kt c Lipopolysaccharide core Pputida [cytosol] + atp c ATP C10H12N5O13P3 [cytosol] + h2o c H2O H2O [cytosol] → pi c Phosphate [cytosol] + adp c ADP C10H12N5O10P2 [cytosol] + h c H+ [cytosol] + lpscore kt p Lipopolysaccharide core Pputida [periplasm] | several | - | NP_215789 | -
TREabc__cytop: atp c+h2o c+tre e→adp c+h c+pi c+tre c | tre e Trehalose [extracellular space] + atp c ATP C10H12N5O13P3 [cytosol] + h2o c H2O H2O [cytosol] → pi c Phosphate [cytosol] + adp c ADP C10H12N5O10P2 [cytosol] + h c H+ [cytosol] + tre c Trehalose [cytosol] | several | - | - | -
PS140abcpp__cytop: atp c+h2o c+ps140 c→adp c+h c+pi c+ps140 p | ps140 c Phosphatidylserine (ditetradecanoyl, n-C14:0) [cytosol] + atp c ATP C10H12N5O13P3 [cytosol] + h2o c H2O H2O [cytosol] → pi c Phosphate [cytosol] + adp c ADP C10H12N5O10P2 [cytosol] + h c H+ [cytosol] + ps140 p Phosphatidylserine (ditetradecanoyl, n-C14:0) [periplasm] | several | - | NP_215789 | -
PE160abcpp__cytop: atp c+h2o c+pe160 c→adp c+h c+pi c+pe160 p | pe160 c Phosphatidylethanolamine (dihexadecanoyl, n-C16:0) [cytosol] + atp c ATP C10H12N5O13P3 [cytosol] + h2o c H2O H2O [cytosol] → pi c Phosphate [cytosol] + adp c ADP C10H12N5O10P2 [cytosol] + h c H+ [cytosol] + pe160 p Phosphatidylethanolamine (dihexadecanoyl, n-C16:0) [periplasm] | several | - | NP_215788 or NP_215789 | -
COBALT2abcpp__cytop: atp c+cobalt2 c+h2o c→adp c+h c+pi c+cobalt2 p | cobalt2 c Co2+ [cytosol] + atp c ATP C10H12N5O13P3 [cytosol] + h2o c H2O H2O [cytosol] → pi c Phosphate [cytosol] + adp c ADP C10H12N5O10P2 [cytosol] + h c H+ [cytosol] + cobalt2 p Co2+ [periplasm] | several | - | NP_217787 or NP_215985 or NP_215484 or NP_216508 or NP_218260 | -
ARGabc__cytop: atp c+h2o c+arg L e→adp c+arg L c+h c+pi c | arg L e L-Arginine [extracellular space] + atp c ATP C10H12N5O13P3 [cytosol] + h2o c H2O H2O [cytosol] → pi c Phosphate [cytosol] + adp c ADP C10H12N5O10P2 [cytosol] + h c H+ [cytosol] + arg L c L-Arginine [cytosol] | several | 3.6.3.21 | NP_215501 or NP_217618 | -
THRabc__cytop: atp c+h2o c+thr L e→adp c+h c+pi c+thr L c | thr L e L-Threonine [extracellular space] + atp c ATP C10H12N5O13P3 [cytosol] + h2o c H2O H2O [cytosol] → pi c Phosphate [cytosol] + adp c ADP C10H12N5O10P2 [cytosol] + thr L c L-Threonine [cytosol] + h c H+ [cytosol] | several | - | NP_215501 or NP_217618 | -
PG120abcpp__cytop: atp c+h2o c+pg120 c→adp c+h c+pi c+pg120 p | pg120 c Phosphatidylglycerol (didodecanoyl, n-C12:0) [cytosol] + atp c ATP C10H12N5O13P3 [cytosol] + h2o c H2O H2O [cytosol] → pi c Phosphate [cytosol] + adp c ADP C10H12N5O10P2 [cytosol] + h c H+ [cytosol] + pg120 p Phosphatidylglycerol (didodecanoyl, n-C12:0) [periplasm] | several | - | NP_215788 or NP_215789 | -
PGP181abcpp__cytop: atp c+h2o c+pgp181 c→adp c+h c+pi c+pgp181 p | pgp181 c Phosphatidylglycerophosphate (dioctadec-11-enoyl, n-C18:1) [cytosol] + atp c ATP C10H12N5O13P3 [cytosol] + h2o c H2O H2O [cytosol] → pi c Phosphate [cytosol] + adp c ADP C10H12N5O10P2 [cytosol] + h c H+ [cytosol] + pgp181 p Phosphatidylglycerophosphate (dioctadec-11-enoyl, n-C18:1) [periplasm] | several | - | NP_215788 or NP_215789 | -
3PEPTabcpp__cytop: atp c+h2o c+LalaDgluMdap p→LalaDgluMdap c+adp c+h c+pi c | LalaDgluMdap p L-alanine-D-glutamate-meso-2,6-diaminoheptanedioate [periplasm] + atp c ATP C10H12N5O13P3 [cytosol] + h2o c H2O H2O [cytosol] → pi c Phosphate [cytosol] + adp c ADP C10H12N5O10P2 [cytosol] + h c H+ [cytosol] + LalaDgluMdap c L-alanine-D-glutamate-meso-2,6-diaminoheptanedioate [cytosol] | several | - | NP_218182 or NP_218180 | -
PE120abcpp__cytop: atp c+h2o c+pe120 c→adp c+h c+pi c+pe120 p | pe120 c Phosphatidylethanolamine (didodecanoyl, n-C12:0) [cytosol] + atp c ATP C10H12N5O13P3 [cytosol] + h2o c H2O H2O [cytosol] → pi c Phosphate [cytosol] + pe120 p Phosphatidylethanolamine (didodecanoyl, n-C12:0) [periplasm] + adp c ADP C10H12N5O10P2 [cytosol] + h c H+ [cytosol] | several | - | NP_215788 or NP_215789 | -
TSULabc__cytop: atp c+h2o c+tsul e→adp c+h c+pi c+tsul c | tsul e Thiosulfate [extracellular space] + atp c ATP C10H12N5O13P3 [cytosol] + h2o c H2O H2O [cytosol] → pi c Phosphate [cytosol] + adp c ADP C10H12N5O10P2 [cytosol] + h c H+ [cytosol] + tsul c Thiosulfate [cytosol] | several | 3.6.3.25 | NP_216255 | -
NO3abc__cytop: atp c+h2o c+no3 e→adp c+h c+no3 c+pi c | atp c ATP C10H12N5O13P3 [cytosol] + h2o c H2O H2O [cytosol] + no3 e Nitrate [extracellular space] → pi c Phosphate [cytosol] + adp c ADP C10H12N5O10P2 [cytosol] + h c H+ [cytosol] + no3 c Nitrate [cytosol] | several | - | NP_215501 | -
PURabc1__cytop: atp c+h2o c+pur c→adp c+h c+pi c+pur e | atp c ATP C10H12N5O13P3 [cytosol] + h2o c H2O H2O [cytosol] + pur c Puromycin C22H30N7O5 [cytosol] → pi c Phosphate [cytosol] + adp c ADP C10H12N5O10P2 [cytosol] + h c H+ [cytosol] + pur e Puromycin C22H30N7O5 [extracellular space] | several | - | NP_215766 or NP_216975 | -
CYSabc__cytop: atp c+h2o c+cys L e→adp c+cys L c+h c+pi c | cys L e L-Cysteine [extracellular space] + atp c ATP C10H12N5O13P3 [cytosol] + h2o c H2O H2O [cytosol] → pi c Phosphate [cytosol] + adp c ADP C10H12N5O10P2 [cytosol] + h c H+ [cytosol] + cys L c L-Cysteine [cytosol] | several | 3.6.3.21 | NP_215501 or NP_217618 | -
VALabc__cytop: atp c+h2o c+val L e→adp c+h c+pi c+val L c | atp c ATP C10H12N5O13P3 [cytosol] + h2o c H2O H2O [cytosol] + val L e L-Valine [extracellular space] → pi c Phosphate [cytosol] + adp c ADP C10H12N5O10P2 [cytosol] + h c H+ [cytosol] + val L c L-Valine [cytosol] | several | - | NP_215501 or NP_217618 | -
ICLIPAabcpp__cytop: atp c+h2o c+icolipacy c→adp c+h c+pi c+icolipacy p | icolipacy_c_Inner core oligosaccharide lipid A (Synechococcus elongatus 7942) [cytosol] + atp c ATP C10H12N5O13P3 [cytosol] + h2o c H2O H2O [cytosol] → pi c Phosphate [cytosol] + adp c ADP C10H12N5O10P2 [cytosol] + h c H+ [cytosol] + icolipacy_p_Inner core oligosaccharide lipid A (Synechococcus elongatus 7942) [periplasm] | several | - | NP_215788 or NP_215789 | -
NI2abcpp__cytop: atp c+h2o c+ni2 c→adp c+h c+pi c+ni2 p | atp c ATP C10H12N5O13P3 [cytosol] + h2o c H2O H2O [cytosol] + ni2 c Nickel [cytosol] → pi c Phosphate [cytosol] + adp c ADP C10H12N5O10P2 [cytosol] + h c H+ [cytosol] + ni2 p Nickel [periplasm] | several | 3.6.3.24 | NP_217787 or NP_215985 or NP_215501 or NP_215484 or NP_217618 or NP_216508 or NP_218260 | -
NI2uabcpp__cytop: atp c+h2o c+ni2 p→adp c+h c+ni2 c+pi c | ni2 p Nickel [periplasm] + atp c ATP C10H12N5O13P3 [cytosol] + h2o c H2O H2O [cytosol] → pi c Phosphate [cytosol] + adp c ADP C10H12N5O10P2 [cytosol] + h c H+ [cytosol] + ni2 c Nickel [cytosol] | several | 3.6.3.24 | NP_217787 or NP_215484 or NP_216513 | -
NIt5__cytop: ni2 c⇌ni2 e | ni2 c Nickel [cytosol] ⇌ ni2 e Nickel [extracellular space] | several | - | NP_217372 | -
MOBDabc__cytop: atp c+h2o c+mobd e→adp c+h c+mobd c+pi c | mobd e Molybdate [extracellular space] + atp c ATP C10H12N5O13P3 [cytosol] + h2o c H2O H2O [cytosol] → pi c Phosphate [cytosol] + adp c ADP C10H12N5O10P2 [cytosol] + h c H+ [cytosol] + mobd c Molybdate [cytosol] | several | 3.6.3.29 | - | -
MOBDabc_rev__cytop: atp c+h2o c+mobd c→adp c+h c+pi c+mobd e | mobd c Molybdate [cytosol] + atp c ATP C10H12N5O13P3 [cytosol] + h2o c H2O H2O [cytosol] → pi c Phosphate [cytosol] + adp c ADP C10H12N5O10P2 [cytosol] + h c H+ [cytosol] + mobd e Molybdate [extracellular space] | several | - | - | -
Cut1__cytop: atp c+cu2 c+h2o c→adp c+h c+pi c+cu2 e | cu2 c Copper [cytosol] + atp c ATP C10H12N5O13P3 [cytosol] + h2o c H2O H2O [cytosol] → pi c Phosphate [cytosol] + adp c ADP C10H12N5O10P2 [cytosol] + h c H+ [cytosol] + cu2 e Copper [extracellular space] | several | 3.6.3.4 | NP_217787 or NP_215484 or NP_214617 or NP_214606 or NP_218260 | -
Cuabc__cytop: atp c+h2o c+cu2 e→adp c+cu2 c+h c+pi c | cu2 e Copper [extracellular space] + atp c ATP C10H12N5O13P3 [cytosol] + h2o c H2O H2O [cytosol] → pi c Phosphate [cytosol] + adp c ADP C10H12N5O10P2 [cytosol] + h c H+ [cytosol] + cu2 c Copper [cytosol] | several | 3.6.3.4 | NP_217787 or NP_214617 or NP_214606 | -
CU2abcpp__cytop: atp c+cu2 c+h2o c→adp c+h c+pi c+cu2 p | cu2 c Copper [cytosol] + atp c ATP C10H12N5O13P3 [cytosol] + h2o c H2O H2O [cytosol] → pi c Phosphate [cytosol] + adp c ADP C10H12N5O10P2 [cytosol] + h c H+ [cytosol] + cu2 p Copper [periplasm] | several | 3.6.3.4 | NP_217787 or NP_215985 or NP_215484 or NP_216508 or NP_218260 | -
CUabcpp__cytop: atp c+h2o c+cu2 p→adp c+cu2 c+h c+pi c | cu2 p Copper [periplasm] + atp c ATP C10H12N5O13P3 [cytosol] + h2o c H2O H2O [cytosol] → pi c Phosphate [cytosol] + adp c ADP C10H12N5O10P2 [cytosol] + h c H+ [cytosol] + cu2 c Copper [cytosol] | several | 3.6.3.4 | NP_217787 or NP_215484 | -
CU2abcu_syn__cytop: atp c+cu2 c+h2o c→adp c+h c+pi c+cu2 u | cu2 c Copper [cytosol] + atp c ATP C10H12N5O13P3 [cytosol] + h2o c H2O H2O [cytosol] → pi c Phosphate [cytosol] + adp c ADP C10H12N5O10P2 [cytosol] + h c H+ [cytosol] + cu2 u Copper [thylakoid] | several | 3.6.3.4 | NP_217787 or NP_215484 | -
CD2abc1__cytop: atp c+cd2 c+h2o c→adp c+h c+pi c+cd2 e | cd2 c Cadmium [cytosol] + atp c ATP C10H12N5O13P3 [cytosol] + h2o c H2O H2O [cytosol] → pi c Phosphate [cytosol] + adp c ADP C10H12N5O10P2 [cytosol] + h c H+ [cytosol] + cd2 e Cadmium [extracellular space] | several | 3.6.3.3, 3.6.3.46 | NP_217787 or NP_215985 or NP_216508 or NP_218260 | -
CD2abc2__cytop: atp c+h2o c+cd2 e→adp c+cd2 c+h c+pi c | cd2 e Cadmium [extracellular space] + atp c ATP C10H12N5O13P3 [cytosol] + h2o c H2O H2O [cytosol] → pi c Phosphate [cytosol] + adp c ADP C10H12N5O10P2 [cytosol] + h c H+ [cytosol] + cd2 c Cadmium [cytosol] | several | 3.6.3.46 | NP_215985 or NP_218260 | -
CD2abcpp__cytop: atp c+cd2 c+h2o c→adp c+h c+pi c+cd2 p | cd2 c Cadmium [cytosol] + atp c ATP C10H12N5O13P3 [cytosol] + h2o c H2O H2O [cytosol] → pi c Phosphate [cytosol] + adp c ADP C10H12N5O10P2 [cytosol] + cd2 p Cadmium [periplasm] + h c H+ [cytosol] | several | 3.6.3.3, 3.6.3.46 | NP_217787 or NP_215985 or NP_215484 or NP_216508 or NP_218260 | -